Metabolite Repair in an organism or community that the file does not name
Subsystem of SRR9206068.asm1 (Gibbons-Lab/2021_microbiome_course_data), a genome-scale metabolic model of an organism or community that the file does not name. It holds 8 reactions and 2 genes.
The model file names no subsystems; reactions are grouped by the subsystem or pathway that their identifiers have in BiGG, VMH, KEGG or MetaCyc, so a group may be only a fragment of its pathway.

1. NADH hydratase
   H2O + NADH → (R)-NADHX  (cytosol)
   Genes: k141_12_137 (can also be spontaneous)

2. NADHX epimerase
   Adenosine 5'-(3-{5-[(2S)-5-carbamoyl-2-hydroxy-3,4-dihydropyridin-1-yl]-5-deoxy-?-D-ribofuranosyl} dihydrogen diphosphate) ⇌ (R)-NADHX  (cytosol)
   Genes: k141_12_24

3. NADH hydratase
   H2O + NADH → Adenosine 5'-(3-{5-[(2S)-5-carbamoyl-2-hydroxy-3,4-dihydropyridin-1-yl]-5-deoxy-?-D-ribofuranosyl} dihydrogen diphosphate)  (cytosol)
   Genes: k141_12_137 (can also be spontaneous)

4. NADHX dehydratase
   ADP + Adenosine 5'-(3-{5-[(2S)-5-carbamoyl-2-hydroxy-3,4-dihydropyridin-1-yl]-5-deoxy-?-D-ribofuranosyl} dihydrogen diphosphate) → AMP + H+ + NADH + Phosphate  (cytosol)
   Genes: k141_12_24

5. NADPH hydratase
   H2O + NADPH → (R)-NADPHX  (cytosol)
   Genes: k141_12_137 (can also be spontaneous)

6. NADPHX epimerase
   (R)-NADPHX ⇌ (S)-NADPHX  (cytosol)
   Genes: k141_12_24

7. NADPHX dehydratase
   ADP + (S)-NADPHX → AMP + H+ + NADPH + Phosphate  (cytosol)
   Genes: k141_12_24

8. NADPH hydratase
   H2O + NADPH → (S)-NADPHX  (cytosol)
   Genes: k141_12_137 (can also be spontaneous)

Genes: k141_12_137, k141_12_24